AGORA 1.03 Streptococcus thermophilus LMG 18311, a genome-scale metabolic model of Streptococcus thermophilus LMG 18311: subsystems with one or two reactions

1. 4-oxalocrotonate tautomerase
   2-Hydroxymuconate <-> 4-Oxalocrotonate  (cytosol)
   Genes: 264199.4.peg.1108
Subsystem: Benzoate degradation

1. 2-Aminoadipate 6-semialdehyde, EC 1.2.1.31, 1.4.1.18
   L-allysine -> Water + proton + 1-piperideine-6-carboxylate  (cytosol)
Subsystem: Tropane, piperidine and pyridine alkaloid biosynthesis

1. L-arabinitol:NADP oxidoreductase
   L-arabinitol + Nicotinamide adenine dinucleotide phosphate <-> L-arabinose + proton + Nicotinamide adenine dinucleotide phosphate - reduced  (cytosol)
   Genes: 264199.4.peg.1346
2. L-ribulose-5-phosphate 3-epimerase
   L-Ribulose 5-phosphate <-> L-Xylulose 5-phosphate  (cytosol)
   Genes: 264199.4.peg.1774
Subsystem: Pentose and glucuronate interconversions

1. Acetyl Coenzyme A Acp Transacylase, EC 2.3.1.-, 2.3.1.179, 2.3.1.180
   acyl carrier protein + Acetyl-CoA <-> Acetyl-ACP + Coenzyme A  (cytosol)
   Genes: 264199.4.peg.389 and 264199.4.peg.394
2. Malonyl Coenzyme A-Acp Transacylase, EC 2.3.1.-, 2.3.1.0, 2.3.1.39
   acyl carrier protein + Malonyl-CoA <-> Coenzyme A + Malonyl-[acyl-carrier protein]  (cytosol)
   Genes: 264199.4.peg.392
Subsystem: Fatty acid oxidation

1. biotin-[acetyl-CoA-carboxylase] ligase, irreversible
   Biotinyl-5-AMP + Diphosphate -> ATP + Biotin + proton  (cytosol)
   Genes: 264199.4.peg.1155
2. biotin-carboxyl-carrier-protein:carbon-dioxide ligase (ADP-forming)
   Holocarboxylase (biotin covalent bound to Lys residue of apoC) + ATP + Bicarbonate -> ADP + Carboxybiotin-carboxyl-carrier protein + proton + hydrogenphosphate  (cytosol)
   Genes: 264199.4.peg.1155 and 264199.4.peg.395 and 264199.4.peg.397
Subsystem: Biotin metabolism

1. Acylamide aminohydrolase
   Benzamide + Water -> benzoate + Ammonium  (cytosol)
   Genes: 264199.4.peg.465
Subsystem: Aminobenzoate degradation

1. carbamate hydro-lyase
   Carbamate + 2 proton <-> carbon dioxide + Ammonium  (cytosol)
Subsystem: Nitrogen metabolism

1. Coproporphyrinogen Oxidase (O2 Required), EC 1.3.3.3
   Coproporphyrinogen III + 2 proton + O2 -> 2 carbon dioxide + 2 Water + Protoporphyrinogen IX  (cytosol)
   Genes: 264199.4.peg.1218
2. Ferrochelatase, Cytosol
   Fe2+ + Protoporphyrin -> 2 proton + Protoheme  (cytosol)
   Genes: 264199.4.peg.927 and 264199.4.peg.928
Subsystem: Heme synthesis

1. Glucose-1-Phosphate Thymidylyltransferase, EC 2.7.7.24
   dTTP + D-Glucose 1-phosphate + proton -> dTDP-glucose(2-) + Diphosphate  (cytosol)
   Genes: 264199.4.peg.1225
2. DTDPglucose 4, 6-Dehydratase, EC 4.2.1.46
   dTDP-glucose(2-) -> dTDP-4-dehydro-6-deoxy-alpha-D-glucose(2-) + Water  (cytosol)
   Genes: 264199.4.peg.1223
Subsystem: Nucleotide sugar metabolism

1. Glutamyl-tRNA synthetase, EC 6.1.1, 6.1.1.17, 6.1.1.24
   ATP + L-glutamate(1-) + tRNA (Glu) -> AMP + L-Glutamyl-tRNA(Glu) + Diphosphate  (cytosol)
   Genes: 264199.4.peg.1792
Subsystem: tRNA Charging

1. GTP Cyclohydrolase I, EC 3.5.4.16
   GTP + Water -> 7,8-dihydroneopterin 3-triphosphate(4-) + Formate + proton  (cytosol)
   Genes: 264199.4.peg.1514
Subsystem: Tetrahydrobiopterin metabolism

1. Carboxylic Acid Dissociation
   carbon dioxide + Water <-> proton + Bicarbonate  (cytosol)
   Genes: 264199.4.peg.1634 or 264199.4.peg.1798
Subsystem: Miscellaneous

1. Inorganic Diphosphatase, EC 3.6.1.1
   Water + Diphosphate -> proton + 2 hydrogenphosphate  (cytosol)
   Genes: 264199.4.peg.379
Subsystem: Oxidative phosphorylation

1. raffinose hydrolyzing enzyme, EC 3.2.1.26
   Water + Raffinose -> D-Fructose + Melibiose  (cytosol)
   Genes: 264199.4.peg.1710
Subsystem: Plant polysaccharide degradation

1. RE1944, EC 2.7.7.63, 6.3.1.20
   ATP + Lipoate <-> lipoyl-AMP(1-) + Diphosphate  (cytosol)
   Genes: 264199.4.peg.1002
Subsystem: Lipoate metabolism

1. RE3351C
   5-Hydroxyisourate + Water <-> (R)-Allantoin + carbon dioxide  (cytosol)
2. Peptide-methionine thioredoxin-disulfide S-oxidoreductase
   Water + Peptide-L-methionine + Oxidized thioredoxin <-> Peptide-L-methionine (R)-S-oxide + Reduced thioredoxin  (cytosol)
   Genes: 264199.4.peg.1330
Subsystem: Others

1. Superoxide Dismutase, EC 1.15.1.1
   2 proton + 2 superoxide -> Hydrogen peroxide + O2  (cytosol)
   Genes: 264199.4.peg.728
2. hydrogen peroxide reductase (thioredoxin), EC 1.11.1.15, 1.11.1.16
   Hydrogen peroxide + Reduced thioredoxin -> 2 Water + Oxidized thioredoxin  (cytosol)
   Genes: 264199.4.peg.1780
Subsystem: ROS detoxification

1. dTDP-4-dehydrorhamnose reductase, reversible
   dTDP-4-dehydro-6-deoxy-L-mannose(2-) + proton + Nicotinamide adenine dinucleotide phosphate - reduced <-> dTDP-L-rhamnose + Nicotinamide adenine dinucleotide phosphate  (cytosol)
   Genes: 264199.4.peg.1449
Subsystem: Lipopolysaccharide biosynthesis

1. thiazole phosphate synthesis
   ATP + L-cysteine + 1-deoxy-D-xylulose 5-phosphate + L-tyrosine -> 4-Hydroxy-benzyl alcohol + 4-Methyl-5-(2-phosphoethyl)-thiazole + L-alanine + AMP + carbon dioxide + Water + proton + Diphosphate  (cytosol)
   Genes: 264199.4.peg.1434
2. Thiamin Pyrophosphokinase (Ec 2.7.6.2)
   ATP + Thiamin -> AMP + proton + Thiamine diphosphate  (cytosol)
   Genes: 264199.4.peg.1773
Subsystem: Thiamine metabolism

1. Thioredoxin reductase (EC 1.8.1.9)
   proton + Nicotinamide adenine dinucleotide phosphate - reduced + Oxidized thioredoxin <-> Nicotinamide adenine dinucleotide phosphate + Reduced thioredoxin  (cytosol)
   Genes: 264199.4.peg.1392 or 264199.4.peg.1626
Subsystem: Sulfur metabolism